One subsystem of AGORA2 Staphylococcus aureus M1167, a genome-scale metabolic model of Staphylococcus aureus M1167, version 2.01: 20 reactions and 19 genes.

1. Deoxyribokinase, EC 2.7.1.15
   ATP + 2-deoxy-D-ribose -> 2-deoxy-D-ribose 5-phosphate(2-) + ADP + H+  (cytosol)
   Genes: U5W_RS05140

2. 2-Deoxy-D-ribose-5-phosphate acetaldehyde-lyase, EC 4.1.2.4
   2-deoxy-D-ribose 5-phosphate(2-) <-> Acetaldehyde + Glyceraldehyde 3-phosphate  (cytosol)
   Genes: U5W_RS04495 or U5W_RS14450

3. Transaldolase, EC 2.2.1.2
   Glyceraldehyde 3-phosphate + Sedoheptulose 7-phosphate <-> D-Erythrose 4-phosphate + D-Fructose 6-phosphate  (cytosol)
   Genes: 1158471.3.1651_41.peg

4. Sedoheptulose 1,7-bisphosphate D-glyceraldehyde-3-phosphate-lyase, EC 4.1.2.13
   Sedoheptulose 1,7-bisphosphate <-> Dihydroxyacetone phosphate + D-Erythrose 4-phosphate  (cytosol)
   Genes: U5W_RS14390 or U5W_RS16740

5. Transketolase, EC 2.2.1.1
   D-Erythrose 4-phosphate + D-xylulose 5-phosphate(2-) <-> D-Fructose 6-phosphate + Glyceraldehyde 3-phosphate  (cytosol)
   Genes: 1158471.3.1217_42.peg

6. Transketolase, EC 2.2.1.1
   alpha-D-Ribose 5-phosphate + D-xylulose 5-phosphate(2-) <-> Glyceraldehyde 3-phosphate + Sedoheptulose 7-phosphate  (cytosol)
   Genes: 1158471.3.1217_42.peg

7. ATPSedoheptulose 7-phosphate 1-phosphotransferase, EC 2.7.1.11
   ATP + Sedoheptulose 7-phosphate -> ADP + H+ + Sedoheptulose 1,7-bisphosphate  (cytosol)
   Genes: U5W_RS11890

8. 2-Deoxy-D-Ribose 1-Phosphate 1, 5-Phosphomutase Ec:5.4.2.7
   2-Deoxy-D-ribose 1-phosphate <-> 2-deoxy-D-ribose 5-phosphate(2-)  (cytosol)
   Genes: U5W_RS04500

9. glucose 6-phosphate dehydrogenase
   D-Glucose 6-phosphate + NADP+ -> 6-phospho-D-glucono-1,5-lactone + H+ + NADPH  (cytosol)
   Genes: U5W_RS10930

10. 6-Phosphogluconolactonase, EC 3.1.1.31
   6-phospho-D-glucono-1,5-lactone + H2O -> 6-Phospho-D-gluconate + H+  (cytosol)
   Genes: 1158471.3.1801_32.peg

11. Phosphogluconate Dehydrogenase, EC 1.1.1.351, 1.1.1.44
   6-Phospho-D-gluconate + NADP+ -> CO2 + NADPH + D-ribulose 5-phosphate(2-)  (cytosol)
   Genes: 1158471.3.1383_18.peg

12. Ribulose 5-Phosphate 3-Epimerase, EC 5.1.3.1
   D-ribulose 5-phosphate(2-) <-> D-xylulose 5-phosphate(2-)  (cytosol)
   Genes: U5W_RS09540

13. Ribose-5-Phosphate Isomerase, EC 5.3.1.6
   alpha-D-Ribose 5-phosphate <-> D-ribulose 5-phosphate(2-)  (cytosol)
   Genes: U5W_RS15425

14. gluconokinase, EC 2.7.1.12
   ATP + D-gluconate -> 6-Phospho-D-gluconate + ADP + H+  (cytosol)
   Genes: U5W_RS16240

15. Phosphopentomutase, EC 5.4.2.-, 5.4.2.2, 5.4.2.7
   alpha-D-Ribose 1-phosphate <-> alpha-D-Ribose 5-phosphate  (cytosol)
   Genes: U5W_RS04500

16. Phosphoribosylpyrophosphate Synthetase, EC 2.7.6.1
   ATP + alpha-D-Ribose 5-phosphate <-> AMP + H+ + 5-Phospho-alpha-D-ribose 1-diphosphate  (cytosol)
   Genes: U5W_RS06145

17. Ribokinase, EC 2.7.1.15
   ATP + D-ribose -> ADP + H+ + alpha-D-Ribose 5-phosphate  (cytosol)
   Genes: U5W_RS05140

18. D-Ribulokinase, EC 2.7.1.47
   ATP + D-ribulose -> ADP + H+ + D-ribulose 5-phosphate(2-)  (cytosol)
   Genes: U5W_RS06465

19. L-ribulokinase (L-ribulose), EC 2.7.1.16
   ATP + L-Ribulose -> ADP + H+ + L-Ribulose 5-phosphate  (cytosol)
   Genes: U5W_RS06465

20. Xylitol Dehydrogenase (D-Xyulose-Forming), EC 1.1.1.9
   NAD+ + xylitol <-> H+ + NADH + D-xylulose  (cytosol)
   Genes: U5W_RS05080 or U5W_RS05060

Genes: U5W_RS05140, U5W_RS04495, U5W_RS14450, U5W_RS14390, U5W_RS16740, U5W_RS10930, 1158471.3.1383_18.peg, U5W_RS16240, U5W_RS11890, 1158471.3.1801_32.peg, U5W_RS04500, U5W_RS06145, U5W_RS06465, U5W_RS09540, U5W_RS15425, 1158471.3.1651_41.peg, 1158471.3.1217_42.peg, U5W_RS05080, U5W_RS05060

Subsystem: Pentose phosphate pathway